Cysteine and methionine metabolism in Atopobiaceae bacterium UBA1025
Subsystem of 1951451.0 (lanl/friendlyNets), a genome-scale metabolic model of Atopobiaceae bacterium UBA1025. It holds 15 reactions and 20 genes.
The model file names no subsystems; reactions are grouped by the subsystem or pathway that their identifiers have in BiGG, VMH, KEGG or MetaCyc, so a group may be only a fragment of its pathway.

1. acetyl-CoA:L-serine O-acetyltransferase (rxn00423_c0), EC 2.3.1.30
   Acetyl-CoA + L-Serine => CoA + O-Acetyl-L-serine  (cytosol)
   Genes: MCR4871210.1

2. O3-acetyl-L-serine:hydrogen-sulfide 2-amino-2-carboxyethyltransferase (rxn00649_c0), EC 2.5.1.47, 2.5.1.65
   H2S + O-Acetyl-L-serine => Acetate + L-Cysteine  (cytosol)
   Genes: MCR4870563.1 or MCR4871211.1 or MCR4870099.1

3. L-Cysteine:2-oxoglutarate aminotransferase (rxn00647_c0), EC 2.6.1.1, 2.6.1.3
   2-Oxoglutarate + L-Cysteine <=> Mercaptopyruvate + L-Glutamate  (cytosol)
   Genes: MCR4871634.1 or MCR4871223.1

4. O-Succinyl-L-homoserine succinate-lyase (adding cysteine) (rxn15395_c0), EC 2.5.1.48, 4.2.99.9
   L-Cysteine + O-Succinyl-L-homoserine <=> (2R)-2-azaniumyl-4-{[(2R)-2-azaniumyl-2-carboxylatoethyl]sulfanyl}butanoate + Succinate + H+  (cytosol)
   Genes: MCR4870202.1 or MCR4870143.1

5. Methylthioadenosine methylthioribohydrolase (rxn01021_c0), EC 3.2.2.16, 3.2.2.9
   5-Methylthioadenosine + H2O <=> Adenine + 5-Methylthio-D-ribose  (cytosol)
   Genes: (MCR4870518.1 or MCR4870167.1) and (MCR4870518.1 or MCR4870167.1)

6. S-Adenosyl-L-homocysteine homocysteinylribohydrolase (rxn00143_c0), EC 3.2.2.9
   S-Adenosyl-homocysteine + H2O <=> Adenine + S-Ribosylhomocysteine  (cytosol)
   Genes: MCR4870518.1 or MCR4870167.1

7. O-acetyl-L-homoserine:hydrogen sulfide S-(3-amino-3-carboxypropyl)transferase (rxn00952_c0), EC 2.5.1.49, 4.2.99.10
   H2S + O-Acetyl-L-homoserine => Acetate + Homocysteine  (cytosol)
   Genes: MCR4870202.1 or MCR4870143.1

8. 5-Methyltetrahydrofolate:L-homocysteine S-methyltransferase (rxn00693_c0), EC 2.1.1.13
   Homocysteine + 5-Methyltetrahydrofolate <=> L-Methionine + Tetrahydrofolate  (cytosol)
   Genes: MCR4870103.1 or MCR4870728.1 or MCR4870098.1

9. ATP:L-methionine S-adenosyltransferase (rxn00126_c0), EC 2.5.1.6
   L-Methionine + H2O + ATP => S-Adenosyl-L-methionine + Phosphate + PPi + H+  (cytosol)
   Genes: MCR4870405.1

10. S-adenosyl-L-methionine:premithramycin-A3' C-methyltransferase (rxn04551_c0), EC 2.1.1.-
   S-Adenosyl-L-methionine => S-Adenosyl-homocysteine + H+  (cytosol)

11. S-Adenosyl-L-homocysteine hydrolase (rxn00141_c0), EC 3.3.1.1
   H2O + S-Adenosyl-homocysteine <=> Homocysteine + Adenosine  (cytosol)
   Genes: MCR4870144.1 or MCR4871817.1 or MCR4871406.1

12. L-methionine:oxidized-thioredoxin S-oxidoreductase (rxn06077_c0), EC 1.8.4.13, 1.8.4.14
   H2O + L-Methionine + trdox <=> L-Methionine S-oxide + trdrd  (cytosol)
   Genes: MCR4870526.1 or MCR4871826.1

13. O-acetyl-L-homoserine acetate-lyase (L-homocysteine forming) (rxn06078_c0)
   O-Acetyl-L-homoserine + H2S2O3 + trdrd => Acetate + H+ + Sulfite + Homocysteine + trdox  (cytosol)
   Genes: MCR4870202.1 or MCR4870143.1

14. Succinyl-CoA:L-homoserine O-succinyltransferase (rxn01304_c0), EC 2.3.1.46
   Succinyl-CoA + L-Homoserine => CoA + O-Succinyl-L-homoserine  (cytosol)
   Genes: MCR4869973.1

15. O4-succinyl-L-homoserine:hydrogen sulfide S-(3-amino-3-carboxypropyl)transferase (rxn05957_c0), EC 2.5.1.-, 2.5.1.48
   O-Succinyl-L-homoserine + H2S => Succinate + Homocysteine  (cytosol)
   Genes: MCR4870202.1 or MCR4870143.1